Exchange and demand reactions in Yarrowia lipolytica
Subsystem of v4.1.2 (JBiaggi/GECKO), a genome-scale metabolic model of Yarrowia lipolytica. It holds 160 reactions.

Boundary reactions, extracellular, leaves the system: (1-3)-beta-D-glucan; (R)-carnitine; (R)-lactate; (R)-mevalonate; (R)-pantothenate; (S)-3-methyl-2-oxopentanoate; (S)-lactate; (S)-malate; 1-(sn-glycero-3-phospho)-1D-myo-inositol; 1-acylglycerophosphocholine; 2'-deoxyuridine; 2-isopropylmalate; 2-methylbutanal; 2-methylbutanol; 2-oxoglutarate; 2-phenylethanol; 3-methylbutanal; 4-aminobenzoate; 5-aminolevulinate; 5-formyltetrahydrofolic acid; 7,8-diaminononanoate; 8-amino-7-oxononanoate; 9H-xanthine; acetaldehyde; acetate; adenine; adenosine 3',5'-bismonophosphate; adenosine; allantoate; allantoin; trehalose; alpha-D-glucosamine 6-phosphate; bicarbonate; biotin; carbon dioxide; choline; citrate; cytidine; cytosine; D-arabinose; D-fructose; D-galactose; D-glucitol; D-mannose; D-ribose; D-xylose; decanoate; deoxycytidine; dTTP; episterol; ergosterol; ethanol; ethanolamine; ethyl acetate; fecosterol; FMN; folate; formate; gamma-aminobutyrate; glutathione disulfide; glutathione; L-glycine; glycolaldehyde; glyoxylate; guanine; guanosine; hexadecanal; hypoxanthine; indol-3-ylacetaldehyde; inosine; isoamyl acetate; isoamylol; isobutanol; isobutyl acetate; isobutyraldehyde; L-alanine; L-arabinitol; L-arabinose; L-arginine; L-asparagine; L-aspartate; L-cysteine; L-glucitol; L-glutamate; L-glutamine; L-histidine; L-homoserine; L-isoleucine; L-leucine; L-lysine; L-methionine; L-phenylalanine; L-proline; L-serine; L-sorbose; L-threonine; L-tryptophan; L-tyrosine; L-valine; lanosterol; laurate; maltose; myo-inositol; nicotinate; NMN; octanoate; ornithine; oxaloacetate; palmitate; palmitoleate; phenylacetaldehyde; putrescine; pyridoxine; pyruvate; riboflavin; S-adenosyl-L-methionine; S-methyl-L-methionine; sn-glycero-3-phosphocholine; spermidine; spermine; stearate; succinate; sucrose; sulphite; taurine; TDP; thiamine; TMP; thymidine; tryptophol; uracil; urea; uridine; xanthosine; xylitol; zymosterol; 14-demethyllanosterol; ergosta-5,7,22,24(28)-tetraen-3beta-ol; butyrate; hexanoate; oleate; myristate; raffinose; melibiose; isocitrate; erythritol; D-mannitol.
Boundary reactions, extracellular, both ways: ammonium; glycerol; H+; iron; oxygen; phosphate; potassium; sodium; sulphate; H2O.
Boundary reactions, extracellular, closed by default: D-glucose.
Boundary reactions, cytoplasm, leaves the system: biomass.
Boundary reactions, cytoplasm, enters the system: prot_pool.